Arginine and proline metabolism in Saccharomyces cerevisiae S288C
Subsystem of wProt1 (hongzhonglu/digital_cell_course), a genome-scale metabolic model of Saccharomyces cerevisiae S288C. It holds 37 reactions and 18 genes.
The model file names no subsystems; reactions are grouped by the subsystem or pathway that their identifiers have in BiGG, VMH, KEGG or MetaCyc, so a group may be only a fragment of its pathway.

1. adenosylmethionine decarboxylase (No1) (r_0145No1)
   H+ + S-adenosyl-L-methionine + 0.000163399 prot_P21182 -> carbon dioxide + S-adenosylmethioninamine  (cytoplasm)
   Genes: SPE2

2. spermidine synthase (No1) (r_1001No1)
   putrescine + S-adenosylmethioninamine + 0.000146199 prot_Q12074 -> 5'-S-methyl-5'-thioadenosine + H+ + spermidine  (cytoplasm)
   Genes: SPE3

3. spermine synthase (No1) (r_1002No1)
   S-adenosylmethioninamine + spermidine + 8.68056e-06 prot_Q12455 -> 5'-S-methyl-5'-thioadenosine + H+ + spermine  (cytoplasm)
   Genes: SPE4

4. poylamine oxidase (No1) (r_0937No1)
   H2O + oxygen + spermine + 7.12251e-06 prot_P50264 -> 3-aminopropanal + hydrogen peroxide + spermidine  (cytoplasm)
   Genes: FMS1

5. aldehyde dehydrogenase (acetylaldehyde, NAD) (No1) (r_0174No1)
   acetaldehyde [mitochondrion] + H2O [mitochondrion] + NAD [mitochondrion] + 7.73754e-06 prot_P46367 [cytoplasm] -> acetate [mitochondrion] + 2 H+ [mitochondrion] + NADH [mitochondrion]
   Genes: ALD4

6. aldehyde dehydrogenase (acetylaldehyde, NADP) (arm) (arm_r_0175)
   acetaldehyde + H2O + NADP(+) -> pmet_r_0175  (mitochondrion)
   Genes: ALD5 or ALD4

7. aldehyde dehydrogenase (indole-3-acetaldehyde, NAD) (No1) (r_0176No1)
   H2O [mitochondrion] + indol-3-ylacetaldehyde [mitochondrion] + NAD [mitochondrion] + 3.90851e-06 prot_P46367 [cytoplasm] -> 2 H+ [mitochondrion] + indole-3-acetate [mitochondrion] + NADH [mitochondrion]
   Genes: ALD4

8. aldehyde dehydrogenase (indole-3-acetaldehyde, NADP) (arm) (arm_r_0178)
   H2O + indol-3-ylacetaldehyde + NADP(+) -> pmet_r_0178  (mitochondrion)
   Genes: ALD5 or ALD4

9. Aminobutyraldehyde dehydrogenase (No1) (r_0201No1)
   4-aminobutanal [mitochondrion] + H2O [mitochondrion] + NAD [mitochondrion] + 3.90851e-06 prot_P46367 [cytoplasm] -> gamma-aminobutyrate [mitochondrion] + 2 H+ [mitochondrion] + NADH [mitochondrion]
   Genes: ALD4

10. arginase (No1) (r_0206No1)
   H2O + L-arginine + 0.00102881 prot_P00812 -> ornithine + urea  (cytoplasm)
   Genes: CAR1

11. ornithine decarboxylase (No1) (r_0817No1)
   H+ + ornithine + 6.61376e-05 prot_P08432 -> carbon dioxide + putrescine  (cytoplasm)
   Genes: SPE1

12. ornithine transaminase (No1) (r_0819No1)
   2-oxoglutarate + ornithine + 2.85339e-06 prot_P07991 -> L-glutamate + L-glutamic 5-semialdehyde  (cytoplasm)
   Genes: CAR2

13. glutamate 5-kinase (No1) (r_0468No1)
   ATP + L-glutamate + 2.41231e-05 prot_P32264 -> ADP + L-gamma-glutamyl phosphate  (cytoplasm)
   Genes: PRO1

14. glutamate-5-semialdehyde dehydrogenase (No1) (r_0473No1)
   H+ + L-gamma-glutamyl phosphate + NADPH + 3.12707e-06 prot_P54885 -> L-glutamic 5-semialdehyde + NADP(+) + phosphate  (cytoplasm)
   Genes: PRO2

15. aldehyde dehydrogenase (acetaldehyde, NADP) (No1) (r_0173No1)
   acetaldehyde + H2O + NADP(+) + 1.26263e-05 prot_P54115 -> acetate + 2 H+ + NADPH  (cytoplasm)
   Genes: ALD6

16. aldehyde dehydrogenase (indole-3-acetaldehyde, NADP) (No1) (r_0177No1)
   H2O + indol-3-ylacetaldehyde + NADP(+) + 1.26263e-05 prot_P54115 -> 2 H+ + indole-3-acetate + NADPH  (cytoplasm)
   Genes: ALD6

17. aspartate transaminase (reversible) (No1) (r_0216_REVNo1)
   L-glutamate + oxaloacetate + 4.83933e-07 prot_P23542 -> 2-oxoglutarate + L-aspartate  (cytoplasm)
   Genes: AAT2

18. aspartate transaminase (No1) (r_0216No1)
   2-oxoglutarate + L-aspartate + 8.62664e-07 prot_P23542 -> L-glutamate + oxaloacetate  (cytoplasm)
   Genes: AAT2

19. L-erythro-4-hydroxyglutamate:2-oxoglutarate aminotransferase (No1) (r_0681No1)
   2-oxoglutarate + erythro-4-hydroxy-L-glutamic acid + 8.62664e-07 prot_P23542 -> 4-hydroxy-2-oxoglutarate + L-glutamate  (cytoplasm)
   Genes: AAT2

20. cytosine deaminase (No1) (r_0318No1)
   cytosine + H+ + H2O + 1.63399e-06 prot_Q12178 -> ammonium + uracil  (cytoplasm)
   Genes: FCY1

21. L-hydroxyproline reductase (NADP) (No1) (r_0687No1)
   1-pyrroline-3-hydroxy-5-carboxylic acid + 2 H+ + NADPH + 4.00256e-07 prot_P32263 -> L-proline + NADP(+)  (cytoplasm)
   Genes: PRO3

22. poylamine oxidase (No1) (r_0936No1)
   H2O + N(1)-acetylspermine + oxygen + 7.12251e-06 prot_P50264 -> 3-aminopropanal + hydrogen peroxide + N(1)-acetylspermidine  (cytoplasm)
   Genes: FMS1

23. polyamine oxidase (No1) (r_0929No1)
   H2O + N(1)-acetylspermidine + oxygen + 7.12251e-06 prot_P50264 -> 3-aminopropanal + hydrogen peroxide + N-acetylputrescine  (cytoplasm)
   Genes: FMS1

24. proline oxidase (NAD) (No1) (r_0940No1)
   FAD [mitochondrion] + L-proline [mitochondrion] + 8.29187e-06 prot_P09368 [cytoplasm] -> 1-pyrroline-5-carboxylate [mitochondrion] + FADH2 [mitochondrion]
   Genes: PUT1

25. 1-pyrroline-5-carboxylate dehydrogenase (No1) (r_0012No1)
   1-pyrroline-5-carboxylate [mitochondrion] + 2 H2O [mitochondrion] + NAD [mitochondrion] + 0.000185185 prot_P07275 [cytoplasm] -> H+ [mitochondrion] + L-glutamate [mitochondrion] + NADH [mitochondrion]
   Genes: PUT2

26. aspartate transaminase (No1) (r_0217No1)
   L-glutamate [mitochondrion] + oxaloacetate [mitochondrion] + 4.83933e-07 prot_Q01802 [cytoplasm] -> 2-oxoglutarate [mitochondrion] + L-aspartate [mitochondrion]
   Genes: AAT1

27. L-erythro-4-hydroxyglutamate:2-oxoglutarate aminotransferase (No1) (r_0682No1)
   2-oxoglutarate [mitochondrion] + erythro-4-hydroxy-L-glutamic acid [mitochondrion] + 8.62664e-07 prot_Q01802 [cytoplasm] -> 4-hydroxy-2-oxoglutarate [mitochondrion] + L-glutamate [mitochondrion]
   Genes: AAT1

28. 1-pyrroline-5-carboxylate dehydrogenase (reversible) (No1) (r_0012_REVNo1)
   H+ [mitochondrion] + L-glutamate [mitochondrion] + NADH [mitochondrion] + 0.000185185 prot_P07275 [cytoplasm] -> 1-pyrroline-5-carboxylate [mitochondrion] + 2 H2O [mitochondrion] + NAD [mitochondrion]
   Genes: PUT2

29. pyrroline-5-carboxylate reductase (No1) (r_0957No1)
   1-pyrroline-5-carboxylate + 2 H+ + NADPH + 4.00256e-07 prot_P32263 -> L-proline + NADP(+)  (cytoplasm)
   Genes: PRO3

30. aspartate transaminase (No1) (r_0218No1)
   2-oxoglutarate [peroxisome] + L-aspartate [peroxisome] + 8.62664e-07 prot_P23542 [cytoplasm] -> L-glutamate [peroxisome] + oxaloacetate [peroxisome]
   Genes: AAT2

31. tyrosine transaminase (No1) (r_1065No1)
   3-(4-hydroxyphenyl)pyruvate [peroxisome] + L-glutamate [peroxisome] + 4.14594e-07 prot_P23542 [cytoplasm] -> 2-oxoglutarate [peroxisome] + L-tyrosine [peroxisome]
   Genes: AAT2

32. L-erythro-4-hydroxyglutamate:2-oxoglutarate aminotransferase (No1) (r_0683No1)
   2-oxoglutarate [peroxisome] + erythro-4-hydroxy-L-glutamic acid [peroxisome] + 8.62664e-07 prot_P23542 [cytoplasm] -> 4-hydroxy-2-oxoglutarate [peroxisome] + L-glutamate [peroxisome]
   Genes: AAT2

33. aspartate transaminase (reversible) (No1) (r_0218_REVNo1)
   L-glutamate [peroxisome] + oxaloacetate [peroxisome] + 4.83933e-07 prot_P23542 [cytoplasm] -> 2-oxoglutarate [peroxisome] + L-aspartate [peroxisome]
   Genes: AAT2

34. L-1-pyrroline-3-hydroxy-5-carboxylate dehydrogenase (No1) (r_0672No1)
   1-pyrroline-3-hydroxy-5-carboxylic acid [mitochondrion] + 2 H2O [mitochondrion] + NAD [mitochondrion] + 0.000185185 prot_P07275 [cytoplasm] -> erythro-4-hydroxy-L-glutamic acid [mitochondrion] + H+ [mitochondrion] + NADH [mitochondrion]
   Genes: PUT2

35. L-1-pyrroline-3-hydroxy-5-carboxylate dehydrogenase (reversible) (No1) (r_0672_REVNo1)
   erythro-4-hydroxy-L-glutamic acid [mitochondrion] + H+ [mitochondrion] + NADH [mitochondrion] + 0.000185185 prot_P07275 [cytoplasm] -> 1-pyrroline-3-hydroxy-5-carboxylic acid [mitochondrion] + 2 H2O [mitochondrion] + NAD [mitochondrion]
   Genes: PUT2

36. L-4-hydroxyglutamate semialdehyde dehydrogenase (reversible) (No1) (r_0673_REVNo1)
   erythro-4-hydroxy-L-glutamic acid [mitochondrion] + 2 H+ [mitochondrion] + NADH [mitochondrion] + 0.000185185 prot_P07275 [cytoplasm] -> H2O [mitochondrion] + L-4-hydroxyglutamic semialdehyde [mitochondrion] + NAD [mitochondrion]
   Genes: PUT2

37. L-4-hydroxyglutamate semialdehyde dehydrogenase (No1) (r_0673No1)
   H2O [mitochondrion] + L-4-hydroxyglutamic semialdehyde [mitochondrion] + NAD [mitochondrion] + 0.000185185 prot_P07275 [cytoplasm] -> erythro-4-hydroxy-L-glutamic acid [mitochondrion] + 2 H+ [mitochondrion] + NADH [mitochondrion]
   Genes: PUT2

Genes: PUT2, SPE2, ALD6, ALD4, ALD5, CAR1, AAT2, AAT1, FCY1, PRO1, PRO2, PRO3, SPE1, CAR2, FMS1, PUT1, SPE3, SPE4